AGORA 1.03 Alloprevotella tannerae ATCC 51259: CoA synthesis
Organism: Alloprevotella tannerae ATCC 51259
10 reactions and 18 genes.

1. acyl-carrier protein synthase (ACPS1), EC 2.7.8.7
   apoprotein + CoA -> acyl carrier protein + H+ + adenosine 3,5-bismonophosphate(4-)  (cytosol)
   Genes: g.2651.peg.2309 or g.2651.peg.4105

2. pantothenate synthase (PANTS), EC 6.3.2.1
   beta-alanine + ATP + (R)-Pantoate -> AMP + H+ + (R)-Pantothenate + Diphosphate  (cytosol)
   Genes: g.2651.peg.3104 or g.2651.peg.1702

3. Pantothenate Kinase (PNTK), EC 2.7.1.33
   ATP + (R)-Pantothenate -> D-4-Phosphopantothenate + ADP + H+  (cytosol)
   Genes: g.2651.peg.3873 or g.2651.peg.775

4. Phosphopantothenate-Cysteine Ligase (PPNCL3), EC 6.3.2, 6.3.2.5
   D-4-Phosphopantothenate + ATP + L-cysteine -> N-((R)-4-Phosphopantothenoyl)-L-cysteine + AMP + H+ + Diphosphate  (cytosol)
   Genes: g.2651.peg.3833 or g.2651.peg.1501

5. Phosphopantothenoylcysteine Decarboxylase (PPCDC), EC 4.1.1.36
   N-((R)-4-Phosphopantothenoyl)-L-cysteine + H+ -> CO2 + Pantetheine 4-phosphate  (cytosol)
   Genes: (g.2651.peg.1501 or g.2651.peg.3833) and (g.2651.peg.3833 or g.2651.peg.1501)

6. Phosphopantetheine Adenylyltransferase (Ec 2.7.7.3) (PTPAT)
   ATP + H+ + Pantetheine 4-phosphate -> Dephospho-CoA + Diphosphate  (cytosol)
   Genes: g.2651.peg.307 or g.2651.peg.1547

7. Dephospho Coenzyme A Kinase (DPCOAK), EC 2.7.1.24
   ATP + Dephospho-CoA -> ADP + CoA + H+  (cytosol)
   Genes: g.2651.peg.1546 or g.2651.peg.887

8. (R)-4-Phosphopantothenate:L-Cysteine Ligase Ec:6.3.2.5 (r0671)
   D-4-Phosphopantothenate + CTP + L-cysteine -> N-((R)-4-Phosphopantothenoyl)-L-cysteine + CMP + H+ + Diphosphate  (cytosol)
   Genes: g.2651.peg.3833 or g.2651.peg.1501

9. 2 dehydropantoate formaldehyde lyase 3 methyl 2 oxobutanoate forming (2DHPL)
   2-Dehydropantoate <-> 3-methyl-2-oxobutanoate + formaldehyde  (cytosol)
   Genes: g.2651.peg.2735 or g.2651.peg.4589 or g.2651.peg.1383 or g.2651.peg.3638

10. 3-methyl-2-oxobutanoate hydroxymethyltransferase (MOHMT), EC 2.1.2.11
   3-methyl-2-oxobutanoate + H2O + 5,10-Methylenetetrahydrofolate -> 2-Dehydropantoate + 5,6,7,8-Tetrahydrofolate  (cytosol)
   Genes: (g.2651.peg.2660 or g.2651.peg.2967) or (g.2651.peg.1383 or g.2651.peg.4589 or g.2651.peg.2735 or g.2651.peg.3638)